Path2Models BMID000000140215: Chloroalkane and chloroalkene degradation
Organism: Streptococcus equi subsp. equi (strain 4047)
2 reactions and 3 genes.
The model assigns no subsystems; reactions are grouped by the KEGG pathway of their KEGG reaction, so a group may be only a fragment of its pathway. Arrows are two-way because the pipeline did not curate directions.

1. trans-3-Chloro-2-propene-1-ol:NAD+ oxidoreductase, EC 1.1.1.1
   H(+) + NADH(2-) + trans-3-Chloroallyl aldehyde <=> 3-chloroprop-2-en-1-ol + NAD(+)  (intracellular)
   Genes: SEQ_0044 or SEQ_0045 or SEQ_0046
   KEGG R05233

2. cis-3-chloro-2-propene-1-ol:NAD+ oxidoreductase, EC 1.1.1.1
   H(+) + NADH(2-) + cis-3-Chloroallyl aldehyde <=> cis-3-chloroprop-2-en-1-ol + NAD(+)  (intracellular)
   Genes: SEQ_0044 or SEQ_0045 or SEQ_0046
   KEGG R05234

Genes: SEQ_0044, SEQ_0045, SEQ_0046